A KEGG organism pathway
Organism: Methylobacterium aquaticum (Prokaryotes > Bacteria > Alphaproteobacteria > Methylobacterium) (part 2 of 3)
The steps and any description are KEGG's general ones. This genome's genes are matched to them by orthology.

## Reaction sequence 18 (genes listed for only part of it)
4) Isocitrate <=> Glyoxylate. Reaction R00479. No gene is listed for this step.
5) Acetyl-CoA + Glyoxylate <=> (S)-Malate. (S)-Malate + CoA <=> Acetyl-CoA + H2O + Glyoxylate (R00472, EC 2.3.3.9). Catalysed by malate synthase: aceB (Maq22A_c10355).
6) (S)-Malate <=> Oxaloacetate. (S)-Malate + NAD+ <=> Oxaloacetate + NADH + H+ (R00342, EC 1.1.1.37). Catalysed by malate dehydrogenase: mdh (Maq22A_c11320).

## Reaction sequence 19 (genes listed for only part of it)
1) D-Glucose 1-phosphate <=> ADP-glucose. Reaction R00948. No gene is listed for this step.
2) ADP-glucose <=> Amylose. ADP-glucose + Amylose <=> ADP + Amylose (R02421, EC 2.4.1.21). Catalysed by starch synthase: glgA (Maq22A_1p37220).
3) Amylose <=> Starch (R02110, EC 2.4.1.18). Catalysed by 1,4-alpha-glucan branching enzyme: glgB (Maq22A_c04010).
4) Starch <=> Maltodextrin. Starch + n H2O <=> (n+1) Maltodextrin (R11261, EC 3.2.1.68). Catalysed by isoamylase: pulA (Maq22A_1p31215), pulA (Maq22A_c12130).
5) Maltodextrin <=> 1-alpha-D-[(1->4)-alpha-D-Glucosyl](n-1)-alpha-D-glucopyranoside (R01824, EC 5.4.99.15). Catalysed by (1->4)-alpha-D-glucan 1-alpha-D-glucosylmutase: treY (Maq22A_c03990).
6) 1-alpha-D-[(1->4)-alpha-D-Glucosyl](n-1)-alpha-D-glucopyranoside <=> alpha,alpha-Trehalose. 1-alpha-D-[(1->4)-alpha-D-Glucosyl](n-1)-alpha-D-glucopyranoside + H2O <=> alpha,alpha-Trehalose + Maltodextrin (R11256, EC 3.2.1.141). Catalysed by maltooligosyltrehalose trehalohydrolase: glgB (Maq22A_c03985).

## Reaction sequence 20 (genes listed for only part of it)
1) Ammonia <=> L-Glutamine. ATP + L-Glutamate + Ammonia <=> ADP + Orthophosphate + L-Glutamine (R00253, EC 6.3.1.2). Catalysed by glutamine synthetase: glnA (Maq22A_2p40200), glnA (Maq22A_c01825), glnA (Maq22A_c13135).
2) L-Glutamine <=> Carbamoyl phosphate. 2 ATP + L-Glutamine + HCO3- + H2O <=> 2 ADP + Orthophosphate + L-Glutamate + Carbamoyl phosphate (R00575, EC 6.3.5.5). Catalysed by carbamoyl-phosphate synthase large subunit: carB (Maq22A_1p31240); carbamoyl-phosphate synthase small subunit: carA (Maq22A_c24760).
3) Carbamoyl phosphate <=> L-Citrulline. Carbamoyl phosphate + L-Ornithine <=> Orthophosphate + L-Citrulline (R01398, EC 2.1.3.3). Catalysed by ornithine carbamoyltransferase: argF (Maq22A_c10170).
4) L-Citrulline <=> N-(L-Arginino)succinate. ATP + L-Citrulline + L-Aspartate <=> AMP + Diphosphate + N-(L-Arginino)succinate (R01954, EC 6.3.4.5). Catalysed by argininosuccinate synthase: argG (Maq22A_c10820).
5) N-(L-Arginino)succinate <=> L-Arginine. N-(L-Arginino)succinate <=> Fumarate + L-Arginine (R01086, EC 4.3.2.1). Catalysed by argininosuccinate lyase: argH (Maq22A_c24415).
6) L-Arginine <=> CO2 + Ammonia. Reaction R13308. No gene is listed for this step.

## Reaction sequence 21 (genes listed for only part of it)
1) L-Valine <=> 3-Methyl-2-oxobutanoic acid. Reaction R01214 (ilvE), as in step 5 of reaction sequence 1.
2) 3-Methyl-2-oxobutanoic acid <=> 2-Dehydropantoate. 5,10-Methylenetetrahydrofolate + 3-Methyl-2-oxobutanoic acid + H2O <=> Tetrahydrofolate + 2-Dehydropantoate (R01226, EC 2.1.2.11). Catalysed by 3-methyl-2-oxobutanoate hydroxymethyltransferase: panB (Maq22A_c16765).
3) 2-Dehydropantoate <=> (R)-Pantoate. (R)-Pantoate + NADP+ <=> 2-Dehydropantoate + NADPH + H+ (R02472, EC 1.1.1.169). Catalysed by 2-dehydropantoate 2-reductase: apbA (Maq22A_c05955), apbA (Maq22A_c20210), apbA (Maq22A_c23695).
4) New starting compound: L-Aspartate <=> beta-Alanine. Reaction R00489. No gene is listed for this step.
5) (R)-Pantoate + beta-Alanine <=> Pantothenate. ATP + (R)-Pantoate + beta-Alanine <=> AMP + Diphosphate + Pantothenate (R02473, EC 6.3.2.1). Catalysed by pantoate--beta-alanine ligase: panC (Maq22A_c00955).

## Reaction sequence 22 (genes listed for only part of it)
1) L-Serine <=> O-Phospho-L-serine. Reaction R12344. No gene is listed for this step.
2) O-Phospho-L-serine <=> N-[(2S)-2-Amino-2-carboxyethyl]-L-glutamate. O-Phospho-L-serine + L-Glutamate <=> N-[(2S)-2-Amino-2-carboxyethyl]-L-glutamate + Orthophosphate (R11705, EC 2.5.1.140). Catalysed by N-(2-amino-2-carboxyethyl)-L-glutamate synthase: cysK (Maq22A_c25425).
3) N-[(2S)-2-Amino-2-carboxyethyl]-L-glutamate <=> L-2,3-Diaminopropanoate. N-[(2S)-2-Amino-2-carboxyethyl]-L-glutamate + NAD+ + H2O <=> 2-Oxoglutarate + L-2,3-Diaminopropanoate + NADH + H+ (R11655, EC 1.5.1.51). Catalysed by N-[(2S)-2-amino-2-carboxyethyl]-L-glutamate dehydrogenase: Maq22A_c25430.
4) L-2,3-Diaminopropanoate + Citrate <=> 2-[(L-Alanin-3-ylcarbamoyl)methyl]-2-hydroxybutanedioate. Reaction R12308. No gene is listed for this step.
5) 2-[(L-Alanin-3-ylcarbamoyl)methyl]-2-hydroxybutanedioate <=> 2-[(2-Aminoethylcarbamoyl)methyl]-2-hydroxybutanedioate. 2-[(L-Alanin-3-ylcarbamoyl)methyl]-2-hydroxybutanedioate <=> 2-[(2-Aminoethylcarbamoyl)methyl]-2-hydroxybutanedioate + CO2 (R12309, EC 4.1.1.117). Catalysed by 2-[(L-alanin-3-ylcarbamoyl)methyl]-2-hydroxybutanedioate decarboxylase: lysA (Maq22A_c25460).
6) 2-[(2-Aminoethylcarbamoyl)methyl]-2-hydroxybutanedioate <=> 2-[(L-Alanin-3-ylcarbamoyl)methyl]-3-(2-aminoethylcarbamoyl)-2-hydroxypropanoate. Reaction R12311. No gene is listed for this step.
7) 2-[(L-Alanin-3-ylcarbamoyl)methyl]-3-(2-aminoethylcarbamoyl)-2-hydroxypropanoate <=> Staphyloferrin B. ATP + 2-[(L-Alanin-3-ylcarbamoyl)methyl]-3-(2-aminoethylcarbamoyl)-2-hydroxypropanoate + 2-Oxoglutarate <=> AMP + Diphosphate + Staphyloferrin B (R12312, EC 6.3.2.56). Catalysed by staphyloferrin B/achromobactin synthase: rhbC (Maq22A_c25435).

## Reaction sequence 23
1) Dimethylallyl diphosphate + Isopentenyl diphosphate <=> Geranyl diphosphate. Dimethylallyl diphosphate + Isopentenyl diphosphate <=> Diphosphate + Geranyl diphosphate (R01658, EC 2.5.1.1). Catalysed by farnesyl diphosphate synthase: ispA (Maq22A_c10850); geranylgeranyl diphosphate synthase, type II: ispA (Maq22A_1p32530).
2) Geranyl diphosphate + Isopentenyl diphosphate <=> trans,trans-Farnesyl diphosphate. Geranyl diphosphate + Isopentenyl diphosphate <=> Diphosphate + trans,trans-Farnesyl diphosphate (R02003, EC 2.5.1.10). Catalysed by farnesyl diphosphate synthase: ispA; geranylgeranyl diphosphate synthase, type II: ispA.
3) trans,trans-Farnesyl diphosphate + Isopentenyl diphosphate <=> Geranylgeranyl diphosphate. trans,trans-Farnesyl diphosphate + Isopentenyl diphosphate <=> Diphosphate + Geranylgeranyl diphosphate (R02061, EC 2.5.1.29). Catalysed by geranylgeranyl diphosphate synthase, type II: ispA.

## Further reactions
- 3-Oxo-OPC8-CoA <=> OPC6-CoA. OPC6-CoA + Acetyl-CoA <=> CoA + 3-Oxo-OPC8-CoA (R07891, EC 2.3.1.16). Catalysed by acetyl-CoA acyltransferase: paaJ (Maq22A_1p33100).
- 3-Oxo-OPC6-CoA <=> OPC4-CoA. OPC4-CoA + Acetyl-CoA <=> CoA + 3-Oxo-OPC6-CoA (R07895, EC 2.3.1.16). Catalysed by acetyl-CoA acyltransferase: paaJ.
- 3-Oxo-OPC4-CoA <=> (+)-7-Isojasmonic acid CoA. (+)-7-Isojasmonic acid CoA + Acetyl-CoA <=> CoA + 3-Oxo-OPC4-CoA (R07899, EC 2.3.1.16). Catalysed by acetyl-CoA acyltransferase: paaJ.
- Acetyl-CoA <=> Acetoacetyl-CoA. 2 Acetyl-CoA <=> CoA + Acetoacetyl-CoA (R00238, EC 2.3.1.16, 2.3.1.9). Catalysed by acetyl-CoA C-acetyltransferase: paaJ, paaJ (Maq22A_1p33710), paaJ (Maq22A_1p33720), phaA (Maq22A_1p37465), paaJ (Maq22A_2p41955), Maq22A_2p41970, paaJ (Maq22A_c09800), paaJ (Maq22A_c25550).
- (S)-3-Hydroxy-3-methylglutaryl-CoA <=> (R)-Mevalonate. (R)-Mevalonate + CoA + 2 NAD+ <=> (S)-3-Hydroxy-3-methylglutaryl-CoA + 2 NADH + 2 H+ (R02081, EC 1.1.1.88). Catalysed by hydroxymethylglutaryl-CoA reductase: hmg1 (Maq22A_c21635).
- trans-Anhydromevalonate 5-phosphate <=> Isopentenyl phosphate. trans-Anhydromevalonate 5-phosphate <=> Isopentenyl phosphate + CO2 (R12895, EC 4.1.1.126). Catalysed by flavin prenyltransferase: ubiX.
- (5S,6S)-6-Amino-5-hydroxycyclohexa-1,3-diene-1-carboxylate <=> (1R,6S)-6-Amino-5-oxocyclohex-2-ene-1-carboxylate (R09707, EC 5.3.3.17). Catalysed by trans-2,3-dihydro-3-hydroxyanthranilate isomerase: Maq22A_c01410.
- 5-Methylphenazine-1-carboxylate <=> Pyocyanine. 5-Methylphenazine-1-carboxylate + NADH + Oxygen <=> Pyocyanine + NAD+ + CO2 + H2O (R11346, EC 1.14.13.218). Catalysed by 5-methylphenazine-1-carboxylate 1-monooxygenase: ubiH (Maq22A_c15030).
- Demethylmenaquinol <=> Menaquinol. Demethylmenaquinol + S-Adenosyl-L-methionine <=> Menaquinol + S-Adenosyl-L-homocysteine (R09736, EC 2.1.1.163). Catalysed by demethylmenaquinone methyltransferase / 2-methoxy-6-polyprenyl-1,4-benzoquinol methylase: ubiE.
- D-Fructose 6-phosphate <=> D-Mannose 6-phosphate. D-Mannose 6-phosphate <=> D-Fructose 6-phosphate (R00772, EC 5.3.1.8). Catalysed by mannose-1-phosphate guanylyltransferase / mannose-6-phosphate isomerase: manC (Maq22A_c00165), manC (Maq22A_c00270).
- D-Mannose 6-phosphate <=> D-Mannose 1-phosphate (R01818, EC 5.4.2.8). Catalysed by phosphomannomutase: manB (Maq22A_c15820).
- D-Mannose 1-phosphate <=> GDP-mannose. GTP + D-Mannose 1-phosphate <=> Diphosphate + GDP-mannose (R00885, EC 2.7.7.13). Catalysed by mannose-1-phosphate guanylyltransferase / mannose-6-phosphate isomerase: manC.
- L-Galactose <=> L-Galactono-1,4-lactone. L-Galactose + NAD+ <=> L-Galactono-1,4-lactone + NADH + H+ (R07675, EC 1.1.1.122). Catalysed by D-threo-aldose 1-dehydrogenase: tas (Maq22A_c15790).
- Glycine <=> 5-Aminolevulinate. Succinyl-CoA + Glycine <=> 5-Aminolevulinate + CoA + CO2 (R00830, EC 2.3.1.37). Catalysed by 5-aminolevulinate synthase: bioF (Maq22A_c01740).
- Anthranilate <=> Anthraniloyl-CoA. ATP + Anthranilate + CoA <=> AMP + Diphosphate + Anthraniloyl-CoA (R00982, EC 6.2.1.32). Catalysed by 2-aminobenzoate-CoA ligase: acs (Maq22A_c15010).
- Anthraniloyl-CoA <=> 2-Methylquinolin-4-ol. Anthraniloyl-CoA + 2 Malonyl-CoA <=> 2-Methylquinolin-4-ol + 3 CO2 + 3 CoA (R12049, EC 2.3.1.-). Catalysed by acyl carrier protein: Maq22A_c16170, acpP (Maq22A_c21215).
- Indoleglycerol phosphate <=> Indole. Indoleglycerol phosphate <=> Indole + D-Glyceraldehyde 3-phosphate (R02340, EC 4.2.1.20). Catalysed by tryptophan synthase alpha chain: trpA; tryptophan synthase beta chain: trpB.
- L-Methionine <=> S-Adenosyl-L-methionine. Orthophosphate + Diphosphate + S-Adenosyl-L-methionine <=> ATP + L-Methionine + H2O (R00177, EC 2.5.1.6). Catalysed by S-adenosylmethionine synthetase: metK (Maq22A_1p34325).
- 3-[(4R)-4-Hydroxycyclohexa-1,5-dien-1-yl]-2-oxopropanoate <=> 3-[(1E,4R)-4-Hydroxycyclohex-2-en-1-ylidene]-2-oxopropanoate (R11065, EC 5.3.3.19). Catalysed by 3-[(4R)-4-hydroxycyclohexa-1,5-dien-1-yl]-2-oxopropanoate isomerase: Maq22A_c18580.
- L-Tryptophan <=> Tryptamine. L-Tryptophan <=> Tryptamine + CO2 (R00685, EC 4.1.1.105, 4.1.1.28). Catalysed by aromatic-L-amino-acid/L-tryptophan decarboxylase: gadB (Maq22A_c11740).
- gamma-Carotene <=> 1'-Hydroxy-gamma-carotene. gamma-Carotene + H2O <=> 1'-Hydroxy-gamma-carotene (R07516, EC 4.2.1.131). Catalysed by carotenoid 1,2-hydratase: Maq22A_1p32520.
- 1'-Hydroxy-1',2'-dihydro-beta,psi-caroten-4'-one <=> Thiothece-474. 1'-Hydroxy-1',2'-dihydro-beta,psi-caroten-4'-one + S-Adenosyl-L-methionine <=> Thiothece-474 + S-Adenosyl-L-homocysteine (R12753, EC 2.1.1.210). Catalysed by demethylspheroidene O-methyltransferase: Maq22A_1p32535.
- Prephenate <=> Phenylpyruvate. Prephenate <=> Phenylpyruvate + H2O + CO2 (R01373, EC 4.2.1.51, 4.2.1.91). Catalysed by cyclohexadienyl dehydratase: hisJ (Maq22A_c16670), hisJ (Maq22A_c26755); prephenate dehydratase: pheA (Maq22A_c19000).
- Phenylpyruvate <=> L-Phenylalanine. L-Phenylalanine + 2-Oxoglutarate <=> Phenylpyruvate + L-Glutamate (R00694, EC 2.6.1.1, 2.6.1.9). Catalysed by aspartate aminotransferase: Maq22A_1p30620, Maq22A_c03480; histidinol-phosphate aminotransferase: hisC.
- L-Arogenate <=> L-Tyrosine. L-Arogenate + NAD+ <=> L-Tyrosine + CO2 + NADH + H+ (R00732, EC 1.3.1.43). Catalysed by cyclohexadieny/prephenate dehydrogenase: tyrA (Maq22A_1p32200).
- L-Arogenate <=> L-Phenylalanine. L-Arogenate <=> L-Phenylalanine + H2O + CO2 (R00691, EC 4.2.1.51, 4.2.1.91). Catalysed by cyclohexadienyl dehydratase: hisJ; prephenate dehydratase: pheA.
- 3-Dehydroshikimate <=> 3,4-Dihydroxybenzoate. 3-Dehydroshikimate <=> 3,4-Dihydroxybenzoate + H2O (R01627, EC 4.2.1.118). Catalysed by 3-dehydroshikimate dehydratase: Maq22A_c10220.
- L-Glutamate + L-Cysteine => gamma-L-Glutamyl-L-cysteine. ATP + L-Glutamate + L-Cysteine <=> ADP + Orthophosphate + gamma-L-Glutamyl-L-cysteine (R00894, EC 6.3.2.2). Catalysed by glutamate---cysteine ligase: egtA (Maq22A_c11580).
- L-Histidine => Hercynine. L-Histidine + 3 S-Adenosyl-L-methionine + H+ <=> Hercynine + 3 S-Adenosyl-L-homocysteine (R01169, EC 2.1.1.44). Catalysed by L-histidine Nalpha-methyltransferase: egtD (Maq22A_1p31890).
- trans,trans-Farnesyl diphosphate <=> di-trans,poly-cis-Undecaprenyl diphosphate. trans,trans-Farnesyl diphosphate + 8 Isopentenyl diphosphate <=> di-trans,poly-cis-Undecaprenyl diphosphate + 8 Diphosphate (R06447, EC 2.5.1.31). Catalysed by undecaprenyl diphosphate synthase: uppS (Maq22A_c16875), uppS (Maq22A_c20355).
- trans,trans-Farnesyl diphosphate <=> all-trans-Octaprenyl diphosphate. trans,trans-Farnesyl diphosphate + 5 Isopentenyl diphosphate <=> all-trans-Octaprenyl diphosphate + 5 Diphosphate (R09248, EC 2.5.1.90). Catalysed by octaprenyl-diphosphate synthase: ispA (Maq22A_1p34300).
- Acyl-carrier protein + Malonyl-CoA <=> Malonyl-[acyl-carrier protein]. Malonyl-CoA + Acyl-carrier protein <=> CoA + Malonyl-[acyl-carrier protein] (R01626, EC 2.3.1.39). Catalysed by [acyl-carrier-protein] S-malonyltransferase: fabD (Maq22A_c21225).
- Acetyl-CoA <=> Malonyl-CoA. ATP + Acetyl-CoA + HCO3- <=> ADP + Orthophosphate + Malonyl-CoA (R00742, EC 6.4.1.2). Catalysed by acetyl-CoA carboxylase, biotin carboxylase subunit: accC (Maq22A_2p41215), accC (Maq22A_c14860); acetyl-CoA carboxylase carboxyl transferase subunit alpha: accA (Maq22A_c24390); acetyl-CoA carboxylase carboxyl transferase subunit beta: accD (Maq22A_c24995); acetyl-CoA carboxylase biotin carboxyl carrier protein: accB (Maq22A_2p41205), accB (Maq22A_c14865).
- Acetaldehyde <=> Acetate. Acetaldehyde + NAD+ + H2O <=> Acetate + NADH + H+ (R00710, EC 1.2.1.3). Catalysed by aldehyde dehydrogenase (NAD+): putA (Maq22A_c12590), putA (Maq22A_c12685), putA (Maq22A_c15750).
- Acetate <=> Acetyl-CoA. ATP + Acetate + CoA <=> AMP + Diphosphate + Acetyl-CoA (R00235, EC 6.2.1.1). Catalysed by acetyl-CoA synthetase: acs (Maq22A_c02090), acs (Maq22A_c06320), acs (Maq22A_c11685).
- Propanoyl-CoA + Acetyl-CoA <=> 2-Methylacetoacetyl-CoA. Propanoyl-CoA + Acetyl-CoA <=> CoA + 2-Methylacetoacetyl-CoA (R00927, EC 2.3.1.16). Catalysed by acetyl-CoA acyltransferase: paaJ.
- Acetaldehyde <=> Acetate. Acetaldehyde + NADP+ + H2O <=> Acetate + NADPH + H+ (R00711, EC 1.2.1.-). Catalysed by aldehyde dehydrogenase: putA (Maq22A_c22860).
- Malonyl-CoA <=> Dodecanoyl-[acyl-carrier protein]. Malonyl-CoA + Acetyl-CoA <=> Dodecanoyl-[acyl-carrier protein] (R11671). Catalysed by 3-oxoacyl-[acyl-carrier protein] reductase: fabG (Maq22A_1p30250), fabG (Maq22A_2p40675), fabG (Maq22A_c01305), fabG (Maq22A_c10450), fabG (Maq22A_c13880), fabG (Maq22A_c16125), fabG (Maq22A_c16560), fabG (Maq22A_c21220), fabG (Maq22A_c24420); enoyl-[acyl-carrier protein] reductase I: fabI (Maq22A_c04315), fabI (Maq22A_c08710); [acyl-carrier-protein] S-malonyltransferase: fabD.
- 4-Hydroxybenzoyl-CoA <=> 4-Hydroxybenzoate. 4-Hydroxybenzoyl-CoA + H2O <=> 4-Hydroxybenzoate + CoA (R01301, EC 3.1.2.23). Catalysed by 4-hydroxybenzoyl-CoA thioesterase: fcbC (Maq22A_c00755).
- L-Aspartate <=> Oxaloacetate. L-Aspartate + 2-Oxoglutarate <=> Oxaloacetate + L-Glutamate (R00355, EC 2.6.1.1). Catalysed by aspartate aminotransferase: Maq22A_1p30620, Maq22A_c03480.
- Oxaloacetate <=> Phosphoenolpyruvate. ATP + Oxaloacetate <=> ADP + Phosphoenolpyruvate + CO2 (R00341, EC 4.1.1.49). Catalysed by phosphoenolpyruvate carboxykinase (ATP): pckA (Maq22A_c03115).
- Pyruvate <=> Phosphoenolpyruvate. ATP + Pyruvate <=> ADP + Phosphoenolpyruvate (R00200, EC 2.7.1.40). Catalysed by pyruvate kinase: pykF (Maq22A_c06930), pykF (Maq22A_c26720).
- Pyruvate <=> Acetyl-CoA. Pyruvate + CoA + NAD+ <=> Acetyl-CoA + CO2 + NADH + H+ (R00209, EC 1.2.1.104). Catalysed by pyruvate dehydrogenase E1 component subunit alpha: acoA (Maq22A_c17000); pyruvate dehydrogenase E1 component subunit beta: acoB (Maq22A_c16995); pyruvate dehydrogenase E1 component: aceE (Maq22A_c00520), aceE (Maq22A_c13030); dihydrolipoyl dehydrogenase: lpd; pyruvate dehydrogenase E2 component (dihydrolipoyllysine-residue acetyltransferase): aceF (Maq22A_c13025), aceF (Maq22A_c16980).
- 4-Coumarate <=> 4-Hydroxystyrene. 4-Coumarate <=> 4-Hydroxystyrene + CO2 (R02952, EC 4.1.1.102). Catalysed by flavin prenyltransferase: ubiX.
- Sinapyl alcohol <=> Syringyl lignin (R03919, EC 1.11.1.21). Catalysed by catalase-peroxidase: katG (Maq22A_c09060).
- 3,4-Dihydroxy-L-phenylalanine <=> Dopamine. 3,4-Dihydroxy-L-phenylalanine <=> Dopamine + CO2 (R02080, EC 4.1.1.28). Catalysed by aromatic-L-amino-acid/L-tryptophan decarboxylase: gadB.
- Dopamine <=> 3,4-Dihydroxyphenylacetaldehyde. Dopamine + H2O + Oxygen <=> 3,4-Dihydroxyphenylacetaldehyde + Ammonia + Hydrogen peroxide (R04300, EC 1.4.3.4). Catalysed by monoamine oxidase: Maq22A_c24740.
- L-Tyrosine <=> 3-(4-Hydroxyphenyl)pyruvate. L-Tyrosine + 2-Oxoglutarate <=> 3-(4-Hydroxyphenyl)pyruvate + L-Glutamate (R00734, EC 2.6.1.1, 2.6.1.9). Catalysed by aspartate aminotransferase: Maq22A_1p30620, Maq22A_c03480; histidinol-phosphate aminotransferase: hisC.
- L-Tyrosine <=> Tyramine. L-Tyrosine <=> Tyramine + CO2 (R00736, EC 4.1.1.28). Catalysed by aromatic-L-amino-acid/L-tryptophan decarboxylase: gadB.
- Coniferyl alcohol <=> Guaiacyl lignin (R02596, EC 1.11.1.21). Catalysed by catalase-peroxidase: katG.
- 4-Coumaryl alcohol <=> p-Hydroxyphenyl lignin (R04007, EC 1.11.1.21). Catalysed by catalase-peroxidase: katG.
- Geranylgeranyl diphosphate <=> Phytyl diphosphate. Geranylgeranyl diphosphate + 3 H+ + 3 NADPH <=> Phytyl diphosphate + 3 NADP+ (R02063, EC 1.3.1.83). Catalysed by geranylgeranyl diphosphate/geranylgeranyl-bacteriochlorophyllide a reductase: fixC (Maq22A_c01650).
- all-trans-Neurosporene <=> Chloroxanthin. all-trans-Neurosporene + H2O <=> Chloroxanthin (R07532, EC 4.2.1.131). Catalysed by carotenoid 1,2-hydratase: Maq22A_1p32520.
- Chloroxanthin <=> 3,4-Dihydrospheroidene. Chloroxanthin + S-Adenosyl-L-methionine <=> 3,4-Dihydrospheroidene + S-Adenosyl-L-homocysteine (R07533, EC 2.1.1.210). Catalysed by demethylspheroidene O-methyltransferase: Maq22A_1p32535.
- Chloroxanthin <=> Demethylspheroidene (R07534, EC 1.3.99.27). Catalysed by 1-hydroxycarotenoid 3,4-desaturase: Maq22A_1p32525.
- Demethylspheroidene <=> Spheroidene. Demethylspheroidene + S-Adenosyl-L-methionine <=> Spheroidene + S-Adenosyl-L-homocysteine (R07535, EC 2.1.1.210). Catalysed by demethylspheroidene O-methyltransferase: Maq22A_1p32535.
- Spheroidene <=> Hydroxyspheroidene. Spheroidene + H2O <=> Hydroxyspheroidene (R07536, EC 4.2.1.131). Catalysed by carotenoid 1,2-hydratase: Maq22A_1p32520.
- Spheroidenone <=> Hydroxyspheroidenone. Spheroidenone + H2O <=> Hydroxyspheroidenone (R07539, EC 4.2.1.131). Catalysed by carotenoid 1,2-hydratase: Maq22A_1p32520.
- Dimethylallyl diphosphate <=> tRNA containing 6-isopentenyladenosine. Dimethylallyl diphosphate + tRNA adenine <=> Diphosphate + tRNA containing 6-isopentenyladenosine (R01122, EC 2.5.1.75). Catalysed by tRNA dimethylallyltransferase: miaA (Maq22A_c16795).
- Dimethylallyl diphosphate <=> 1-Hydroxy-2-methyl-2-butenyl 4-diphosphate. Dimethylallyl diphosphate + 2 Oxidized ferredoxin + H2O <=> 1-Hydroxy-2-methyl-2-butenyl 4-diphosphate + 2 Reduced ferredoxin + 2 H+ (R08210, EC 1.17.7.4). Catalysed by 4-hydroxy-3-methylbut-2-en-1-yl diphosphate reductase: lytB.
- Menaquinone <=> Menaquinol. Menaquinone + H+ + NADH <=> Menaquinol + NAD+ (R02964, EC 1.6.5.2). Catalysed by NAD(P)H dehydrogenase (quinone): mdaB (Maq22A_c12625); NAD(P)H dehydrogenase (quinone): wrbA (Maq22A_c08220).
- Phenazine-1-carboxylate <=> 1-Hydroxyphenazine. Phenazine-1-carboxylate + NADH + Oxygen + H+ <=> 1-Hydroxyphenazine + NAD+ + CO2 + H2O (R11578, EC 1.14.13.218). Catalysed by 5-methylphenazine-1-carboxylate 1-monooxygenase: ubiH.
- Phylloquinol <=> Phylloquinone. Phylloquinone + NADH + H+ <=> Phylloquinol + NAD+ (R03816, EC 1.6.5.2). Catalysed by NAD(P)H dehydrogenase (quinone): mdaB; NAD(P)H dehydrogenase (quinone): wrbA.
- 2-Oxoglutarate <=> Succinyl-CoA. 2-Oxoglutarate + CoA + NAD+ <=> Succinyl-CoA + CO2 + NADH + H+ (R08549, EC 1.2.1.105). Catalysed by 2-oxoglutarate dehydrogenase E1 component: sucA (Maq22A_c11305); dihydrolipoyl dehydrogenase: lpd; 2-oxoglutarate dehydrogenase E2 component (dihydrolipoamide succinyltransferase): aceF (Maq22A_c11300).
- L-Glutamate <=> 2-Oxoglutarate. 2 L-Glutamate + NADP+ <=> L-Glutamine + 2-Oxoglutarate + NADPH + H+ (R00114, EC 1.4.1.13). Catalysed by glutamate synthase (NADPH) large chain: gltB (Maq22A_c22730); glutamate synthase (NADPH) small chain: gltD (Maq22A_c22740).
- L-Glutamate <=> L-Glutamyl 5-phosphate. ATP + L-Glutamate <=> ADP + L-Glutamyl 5-phosphate (R00239, EC 2.7.2.11). Catalysed by glutamate 5-kinase: proB (Maq22A_c02155).
- L-Glutamate <=> N-Acetyl-L-glutamate. Acetyl-CoA + L-Glutamate <=> CoA + N-Acetyl-L-glutamate (R00259, EC 2.3.1.1). Catalysed by glutamate N-acetyltransferase / amino-acid N-acetyltransferase: argJ (Maq22A_c25645).
- N-Acetyl-L-glutamate <=> N-Acetyl-L-glutamate 5-phosphate. ATP + N-Acetyl-L-glutamate <=> ADP + N-Acetyl-L-glutamate 5-phosphate (R02649, EC 2.7.2.8). Catalysed by acetylglutamate kinase: argB (Maq22A_c04565).
- Uroporphyrinogen I <=> Coproporphyrinogen I. Uroporphyrinogen I <=> Coproporphyrinogen I + 4 CO2 (R04972, EC 4.1.1.37). Catalysed by uroporphyrinogen decarboxylase: hemE.
- Protoporphyrin <=> Magnesium protoporphyrin. ATP + Protoporphyrin + Magnesium cation + H2O <=> ADP + Orthophosphate + Magnesium protoporphyrin + 2 H+ (R03877, EC 6.6.1.1). Catalysed by magnesium chelatase subunit H: cobN (Maq22A_c01690); magnesium chelatase subunit D: Maq22A_c01750; magnesium chelatase subunit I: chlI (Maq22A_c01745).
- Magnesium protoporphyrin <=> Magnesium protoporphyrin monomethyl ester. S-Adenosyl-L-methionine + Magnesium protoporphyrin <=> S-Adenosyl-L-homocysteine + Magnesium protoporphyrin monomethyl ester (R04237, EC 2.1.1.11). Catalysed by magnesium-protoporphyrin O-methyltransferase: ubiG (Maq22A_c01700).
- Magnesium protoporphyrin monomethyl ester <=> 13(1)-Hydroxy-magnesium-protoporphyrin IX 13-monomethyl ester. Magnesium protoporphyrin monomethyl ester + NADPH + H+ + Oxygen <=> 13(1)-Hydroxy-magnesium-protoporphyrin IX 13-monomethyl ester + NADP+ + H2O (R06265, EC 1.14.13.81). Catalysed by magnesium-protoporphyrin IX monomethyl ester (oxidative) cyclase: Maq22A_c01730.
- 13(1)-Hydroxy-magnesium-protoporphyrin IX 13-monomethyl ester <=> 13(1)-Oxo-magnesium-protoporphyrin IX 13-monomethyl ester. 13(1)-Hydroxy-magnesium-protoporphyrin IX 13-monomethyl ester + NADPH + H+ + Oxygen <=> 13(1)-Oxo-magnesium-protoporphyrin IX 13-monomethyl ester + NADP+ + 2 H2O (R06266, EC 1.14.13.81). Catalysed by magnesium-protoporphyrin IX monomethyl ester (oxidative) cyclase: Maq22A_c01730.
- 13(1)-Oxo-magnesium-protoporphyrin IX 13-monomethyl ester <=> Divinylprotochlorophyllide. 13(1)-Oxo-magnesium-protoporphyrin IX 13-monomethyl ester + NADPH + H+ + Oxygen <=> Divinylprotochlorophyllide + NADP+ + 2 H2O (R06267, EC 1.14.13.81). Catalysed by magnesium-protoporphyrin IX monomethyl ester (oxidative) cyclase: Maq22A_c01730.
- Heme <=> Heme O. Heme + H2O + trans,trans-Farnesyl diphosphate <=> Heme O + Diphosphate (R07411, EC 2.5.1.141). Catalysed by heme o synthase: cyoE (Maq22A_1p32765).
- Heme O <=> Heme A. Heme O + H2O + 2 Acceptor <=> Heme A + 2 Reduced acceptor (R07412, EC 1.17.99.9). Catalysed by heme a synthase: ctaA (Maq22A_c26125).
- Heme <=> Biliverdin-IX-delta. Heme + 3 Reduced acceptor + 3 Oxygen <=> Biliverdin-IX-delta + CO + Fe2+ + 3 Acceptor + 3 H2O (R11816, EC 1.14.99.58). Catalysed by heme oxygenase (biliverdin-IX-beta and delta-forming): hugZ (Maq22A_c03110).
- 3-Phospho-D-glycerate <=> 3-Phospho-D-glyceroyl phosphate. ATP + 3-Phospho-D-glycerate <=> ADP + 3-Phospho-D-glyceroyl phosphate (R01512, EC 2.7.2.3). Catalysed by phosphoglycerate kinase: pgk (Maq22A_1p30995).
- 3-Phospho-D-glycerate <=> 3-Phosphonooxypyruvate. 3-Phospho-D-glycerate + NAD+ <=> 3-Phosphonooxypyruvate + NADH + H+ (R01513, EC 1.1.1.95). Catalysed by D-3-phosphoglycerate dehydrogenase / 2-oxoglutarate reductase: serA (Maq22A_1p34245), serA (Maq22A_c03295).
- L-Serine <=> Pyruvate. L-Serine <=> Pyruvate + Ammonia (R00220, EC 4.3.1.17, 4.3.1.19). Catalysed by L-serine dehydratase: sdaA (Maq22A_c26560); threonine dehydratase: ilvA (Maq22A_1p30760), ilvA (Maq22A_c09865).
- L-Serine <=> O-Phospho-L-serine. O-Phospho-L-serine + H2O <=> L-Serine + Orthophosphate (R00582, EC 3.1.3.3). Catalysed by phosphoserine phosphatase: serB (Maq22A_c16800).
- O-Phospho-L-serine <=> 3-Phosphonooxypyruvate. O-Phospho-L-serine + 2-Oxoglutarate <=> 3-Phosphonooxypyruvate + L-Glutamate (R04173, EC 2.6.1.52). Catalysed by phosphoserine aminotransferase: serC (Maq22A_1p34240).
- L-Cystathionine <=> L-Homocysteine. L-Cystathionine + H2O <=> L-Homocysteine + Ammonia + Pyruvate (R01286, EC 4.4.1.13). Catalysed by cysteine-S-conjugate beta-lyase: metC (Maq22A_c17765), metC (Maq22A_c22815).
- L-Homocysteine <=> L-Methionine. 5-Methyltetrahydrofolate + L-Homocysteine <=> Tetrahydrofolate + L-Methionine (R00946, EC 2.1.1.13). Catalysed by 5-methyltetrahydrofolate--homocysteine methyltransferase: metH (Maq22A_1p31140).
- 2-(2'-Methylthio)ethylmalic acid <=> 3-(2'-Methylthio)ethylmalic acid (R08620, EC 4.2.1.170). Catalysed by 3-isopropylmalate/(R)-2-methylmalate dehydratase large subunit: leuC.
- 2-Oxo-5-methylthiopentanoic acid <=> Homomethionine. 2-Oxo-5-methylthiopentanoic acid + L-Amino acid <=> Homomethionine + 2-Oxo acid (R08622, EC 2.6.1.-). Catalysed by branched-chain amino acid aminotransferase: ilvE.
- D-Glycerate <=> 2-Phospho-D-glycerate. D-Glycerate + ATP <=> 2-Phospho-D-glycerate + ADP (R08572, EC 2.7.1.165). Catalysed by glycerate 2-kinase: gck (Maq22A_c06910).
- 2-Phospho-D-glycerate <=> Phosphoenolpyruvate. 2-Phospho-D-glycerate <=> Phosphoenolpyruvate + H2O (R00658, EC 4.2.1.11). Catalysed by enolase 1/2/3: eno (Maq22A_c17025).
- 2-Phospho-D-glycerate <=> 3-Phospho-D-glycerate (R01518, EC 5.4.2.11). Catalysed by 2,3-bisphosphoglycerate-dependent phosphoglycerate mutase: gpmA (Maq22A_c24365); 2,3-bisphosphoglycerate-dependent phosphoglycerate mutase: Maq22A_1p31275.
- Ammonia <=> L-Glutamine. L-Glutamine + H2O <=> L-Glutamate + Ammonia (R00256, EC 3.5.1.2, 3.5.1.38, 6.3.5.5). Catalysed by glutaminase: glsA (Maq22A_c13120); carbamoyl-phosphate synthase large subunit: carB; carbamoyl-phosphate synthase small subunit: carA; glutamin-(asparagin-)ase: ansB (Maq22A_c08785); phosphoribosylformylglycinamidine synthase subunit PurQ / glutaminase: purL (Maq22A_1p31025).
- L-Proline <=> (S)-1-Pyrroline-5-carboxylate. L-Proline + NAD+ <=> (S)-1-Pyrroline-5-carboxylate + NADH + H+ (R01248, EC 1.5.1.2). Catalysed by pyrroline-5-carboxylate reductase: proC (Maq22A_c27490).
- L-Proline <=> (S)-1-Pyrroline-5-carboxylate. L-Proline + NADP+ <=> (S)-1-Pyrroline-5-carboxylate + NADPH + H+ (R01251, EC 1.5.1.2). Catalysed by pyrroline-5-carboxylate reductase: proC.
- L-Proline <=> (S)-1-Pyrroline-5-carboxylate. L-Proline + Quinone <=> (S)-1-Pyrroline-5-carboxylate + Hydroquinone (R01253, EC 1.5.5.2). Catalysed by RHH-type transcriptional regulator, proline utilization regulon repressor / proline dehydrogenase / delta 1-pyrroline-5-carboxylate dehydrogenase: putA (Maq22A_c20680).
- ATP + Glycerol <=> ADP + sn-Glycerol 3-phosphate (R00847, EC 2.7.1.30). Catalysed by glycerol kinase: glpK (Maq22A_c11990).
- ATP + Glycerone <=> ADP + Glycerone phosphate (R01011, EC 2.7.1.29). Catalysed by glycerone kinase: dak1 (Maq22A_c00710).
- Links D-Glyceraldehyde and D-Glycerate. D-Glyceraldehyde + NAD+ + H2O <=> D-Glycerate + NADH + H+ (R01752, EC 1.2.1.3). Catalysed by aldehyde dehydrogenase (NAD+): putA.
- CDP-diacylglycerol <=> Phosphatidylserine. CDP-diacylglycerol + L-Serine <=> CMP + Phosphatidylserine (R01800, EC 2.7.8.8). Catalysed by CDP-diacylglycerol---serine O-phosphatidyltransferase: pssA (Maq22A_1p37620).
- Phosphatidylserine <=> Phosphatidylethanolamine. Phosphatidylserine <=> Phosphatidylethanolamine + CO2 (R02055, EC 4.1.1.65). Catalysed by phosphatidylserine decarboxylase: psd (Maq22A_1p37625).
- Phosphatidate <=> CDP-diacylglycerol. CTP + Phosphatidate <=> Diphosphate + CDP-diacylglycerol (R01799, EC 2.7.7.41). Catalysed by phosphatidate cytidylyltransferase: cdsA (Maq22A_c20360).
- Phosphatidate <=> 1-Acyl-sn-glycerol 3-phosphate. Phosphatidate + CoA <=> 1-Acyl-sn-glycerol 3-phosphate + Acyl-CoA (R02241, EC 2.3.1.51). Catalysed by 1-acyl-sn-glycerol-3-phosphate acyltransferase: plsC (Maq22A_2p40835), plsC (Maq22A_c09980).
- Phosphatidylcholine <=> (9Z,12Z,15Z)-Octadecatrienoic acid. Phosphatidylcholine + H2O <=> 2-Acyl-sn-glycero-3-phosphocholine + (9Z,12Z,15Z)-Octadecatrienoic acid (R07860, EC 3.1.1.32). Catalysed by cGAMP-activated phospholipase: Maq22A_c14330.
- Phosphatidylethanolamine <=> Phosphatidyl-N-methylethanolamine. S-Adenosyl-L-methionine + Phosphatidylethanolamine <=> S-Adenosyl-L-homocysteine + Phosphatidyl-N-methylethanolamine (R02056, EC 2.1.1.17). Catalysed by phosphatidylethanolamine/phosphatidyl-N-methylethanolamine N-methyltransferase: smtA (Maq22A_c03580), Maq22A_c19340.
- Phosphatidyl-N-methylethanolamine <=> Phosphatidyl-N-dimethylethanolamine. S-Adenosyl-L-methionine + Phosphatidyl-N-methylethanolamine <=> S-Adenosyl-L-homocysteine + Phosphatidyl-N-dimethylethanolamine (R03424, EC 2.1.1.71). Catalysed by phosphatidylethanolamine/phosphatidyl-N-methylethanolamine N-methyltransferase: smtA, Maq22A_c19340.
- Phosphatidyl-N-dimethylethanolamine <=> Phosphatidylcholine. S-Adenosyl-L-methionine + Phosphatidyl-N-dimethylethanolamine <=> S-Adenosyl-L-homocysteine + Phosphatidylcholine (R01320, EC 2.1.1.71). Catalysed by phosphatidylethanolamine/phosphatidyl-N-methylethanolamine N-methyltransferase: smtA, Maq22A_c19340.
- ADP <=> ATP. ATP + NDP <=> ADP + Nucleoside triphosphate (R00331, EC 2.7.4.6). Catalysed by nucleoside-diphosphate kinase: ndk (Maq22A_c19680).
- N-Acetyl-L-glutamate 5-semialdehyde <=> N-Acetyl-L-glutamate 5-phosphate. N-Acetyl-L-glutamate 5-semialdehyde + Orthophosphate + NADP+ <=> N-Acetyl-L-glutamate 5-phosphate + NADPH + H+ (R03443, EC 1.2.1.38). Catalysed by N-acetyl-gamma-glutamyl-phosphate reductase: argC (Maq22A_1p31375), argC (Maq22A_c15880).
- L-Ornithine <=> Putrescine. L-Ornithine <=> Putrescine + CO2 (R00670, EC 4.1.1.17). Catalysed by ornithine decarboxylase: lysA (Maq22A_1p37500), ldcC (Maq22A_c26530).
- L-Ornithine <=> L-Proline. L-Ornithine <=> L-Proline + Ammonia (R00671, EC 4.3.1.12). Catalysed by ornithine cyclodeaminase: Maq22A_c19655.
- sn-Glycerol 3-phosphate <=> Glycerone phosphate. sn-Glycerol 3-phosphate + NAD+ <=> Glycerone phosphate + NADH + H+ (R00842, EC 1.1.1.94). Catalysed by glycerol-3-phosphate dehydrogenase (NAD(P)+): gpsA (Maq22A_c08100).

This pathway is Biosynthesis of secondary metabolites - Methylobacterium aquaticum.
KEGG pathway maqu01110
